Reactions with no subsystem in Escherichia coli str. K-12 substr. MG1655 (part 59 of 91)
Subsystem of iML1515_RBA (SchubertP/DeleteriousGenes), a genome-scale metabolic model of Escherichia coli str. K-12 substr. MG1655. It holds 5462 reactions and 1613 genes.

- 0.001 N-Formylmethionyl-tRNA + 0.551 GTP + 0.828 H2O + 0.019 L-Alanyl-tRNA(Ala) + 0.001 L-Cysteinyl-tRNA(Cys) + 0.02 L-Aspartyl-tRNA(Asp) + 0.017 L-Glutamyl-tRNA(Glu) + 0.006 L-Phenylalanyl-tRNA(Phe) + 0.02 Glycyl-tRNA(Gly) + 0.009 L-Histidyl-tRNA(His) + 0.021 L-Isoleucyl-tRNA(Ile) + 0.021 L-Lysine-tRNA (Lys) + 0.029 L-Leucyl-tRNA(Leu) + 0.005 L-Methionyl-tRNA (Met) + 0.011 L-Asparaginyl-tRNA(Asn) + 0.013 L-Prolyl-tRNA(Pro) + 0.018 L-Glutaminyl-tRNA(Gln) + 0.011 L-Arginyl-tRNA(Arg) + 0.01 L-Seryl-tRNA(Ser) + 0.011 L-Threonyl-tRNA(Thr) + 0.019 L-Valyl-tRNA(Val) + 0.008 L-Tryptophanyl-tRNA(Trp) + 0.006 L-Tyrosyl-tRNA(Tyr) + 0.275 ATP => 0.006 TRNA(Met) + 0.001 L-Methionine + 0.001 Formate + 0.551 GDP + 0.826 Phosphate + 1.102 H+ + 0.019 TRNA(Ala) + 0.001 TRNA(Cys) + 0.02 TRNA(Asp) + 0.017 TRNA (Glu) + 0.006 TRNA(Phe) + 0.02 TRNA(Gly) + 0.009 TRNA(His) + 0.021 TRNA(Ile) + 0.021 TRNA(Lys) + 0.029 TRNA(Leu) + 0.011 TRNA Asn C10H17O10PR2 + 0.013 TRNA(Pro) + 0.018 TRNA(Gln) + 0.011 TRNA(Arg) + 0.01 TRNA(Ser) + 0.011 TRNA(Thr) + 0.019 TRNA(Val) + 0.008 TRNA(Trp) + 0.006 TRNA(Tyr) + 0.275 capacity pm_translation + 0.275 ADP + 0.0275 capacity pm_folding + macromolecule b3012 (Q46857) in the cytosol. production reaction for b3012 (µmol), no gene assigned.
- macromolecule b3012 (Q46857) [cytosol] + 6.46272 fwd efficiency DKGLCNR1_iso2_enzyme [cytosol] => 0.275 compartment density for c [cytosol] + 0.275 compartment density for cell [cell]. DKGLCNR1_iso2_enzyme concentration (µmol), encoded by dkgA.
- macromolecule b3012 (Q46857) [cytosol] + 7.00128 fwd efficiency ALR2_iso4_enzyme [cytosol] => 0.275 compartment density for c [cytosol] + 0.275 compartment density for cell [cell]. ALR2_iso4_enzyme concentration (µmol), encoded by dkgA.
- 0.001 N-Formylmethionyl-tRNA + 0.491 GTP + 0.738 H2O + 0.019 L-Alanyl-tRNA(Ala) + 0.005 L-Cysteinyl-tRNA(Cys) + 0.006 L-Aspartyl-tRNA(Asp) + 0.011 L-Glutamyl-tRNA(Glu) + 0.012 L-Phenylalanyl-tRNA(Phe) + 0.017 Glycyl-tRNA(Gly) + 0.008 L-Histidyl-tRNA(His) + 0.022 L-Isoleucyl-tRNA(Ile) + 0.014 L-Lysine-tRNA (Lys) + 0.021 L-Leucyl-tRNA(Leu) + 0.006 L-Methionyl-tRNA (Met) + 0.014 L-Asparaginyl-tRNA(Asn) + 0.013 L-Prolyl-tRNA(Pro) + 0.006 L-Glutaminyl-tRNA(Gln) + 0.015 L-Arginyl-tRNA(Arg) + 0.012 L-Seryl-tRNA(Ser) + 0.013 L-Threonyl-tRNA(Thr) + 0.02 L-Valyl-tRNA(Val) + 0.003 L-Tryptophanyl-tRNA(Trp) + 0.008 L-Tyrosyl-tRNA(Tyr) + 0.245 ATP => 0.007 TRNA(Met) + 0.001 L-Methionine + 0.001 Formate + 0.491 GDP + 0.736 Phosphate + 0.982 H+ + 0.019 TRNA(Ala) + 0.005 TRNA(Cys) + 0.006 TRNA(Asp) + 0.011 TRNA (Glu) + 0.012 TRNA(Phe) + 0.017 TRNA(Gly) + 0.008 TRNA(His) + 0.022 TRNA(Ile) + 0.014 TRNA(Lys) + 0.021 TRNA(Leu) + 0.014 TRNA Asn C10H17O10PR2 + 0.013 TRNA(Pro) + 0.006 TRNA(Gln) + 0.015 TRNA(Arg) + 0.012 TRNA(Ser) + 0.013 TRNA(Thr) + 0.02 TRNA(Val) + 0.003 TRNA(Trp) + 0.008 TRNA(Tyr) + 0.245 capacity pm_translation + 0.245 ADP + 0.0245 capacity pm_folding + macromolecule b3018 (P26647) in the cytosol. production reaction for b3018 (µmol), no gene assigned.
- macromolecule b3018 (P26647) [cytosol] + 16.1885 fwd efficiency AGPAT140_enzyme [cytosol] => 0.245 compartment density for c [cytosol] + 0.245 compartment density for cell [cell]. AGPAT140_enzyme concentration (µmol), encoded by plsC.
- macromolecule b3018 (P26647) [cytosol] + 16.1885 fwd efficiency AGPAT180_enzyme [cytosol] => 0.245 compartment density for c [cytosol] + 0.245 compartment density for cell [cell]. AGPAT180_enzyme concentration (µmol), encoded by plsC.
- macromolecule b3018 (P26647) [cytosol] + 547.498 fwd efficiency AGPAT161_enzyme [cytosol] => 0.245 compartment density for c [cytosol] + 0.245 compartment density for cell [cell]. AGPAT161_enzyme concentration (µmol), encoded by plsC.
- macromolecule b3018 (P26647) [cytosol] + 16.1885 fwd efficiency AGPAT181_enzyme [cytosol] => 0.245 compartment density for c [cytosol] + 0.245 compartment density for cell [cell]. AGPAT181_enzyme concentration (µmol), encoded by plsC.
- macromolecule b3018 (P26647) [cytosol] + 547.498 fwd efficiency AGPAT160_enzyme [cytosol] => 0.245 compartment density for c [cytosol] + 0.245 compartment density for cell [cell]. AGPAT160_enzyme concentration (µmol), encoded by plsC.
- macromolecule b3018 (P26647) [cytosol] + 16.1885 fwd efficiency AGPAT141_enzyme [cytosol] => 0.245 compartment density for c [cytosol] + 0.245 compartment density for cell [cell]. AGPAT141_enzyme concentration (µmol), encoded by plsC.
- macromolecule b3018 (P26647) [cytosol] + 16.1885 fwd efficiency AGPAT120_enzyme [cytosol] => 0.245 compartment density for c [cytosol] + 0.245 compartment density for cell [cell]. AGPAT120_enzyme concentration (µmol), encoded by plsC.
- 0.001 N-Formylmethionyl-tRNA + 0.387 GTP + 0.582 H2O + 0.012 L-Alanyl-tRNA(Ala) + 0.016 L-Aspartyl-tRNA(Asp) + 0.009 L-Glutamyl-tRNA(Glu) + 0.01 L-Phenylalanyl-tRNA(Phe) + 0.018 Glycyl-tRNA(Gly) + 0.006 L-Histidyl-tRNA(His) + 0.009 L-Isoleucyl-tRNA(Ile) + 0.014 L-Lysine-tRNA (Lys) + 0.014 L-Leucyl-tRNA(Leu) + 0.007 L-Methionyl-tRNA (Met) + 0.008 L-Asparaginyl-tRNA(Asn) + 0.009 L-Prolyl-tRNA(Pro) + 0.006 L-Glutaminyl-tRNA(Gln) + 0.007 L-Arginyl-tRNA(Arg) + 0.007 L-Seryl-tRNA(Ser) + 0.011 L-Threonyl-tRNA(Thr) + 0.016 L-Valyl-tRNA(Val) + 0.006 L-Tryptophanyl-tRNA(Trp) + 0.008 L-Tyrosyl-tRNA(Tyr) + 0.001 FAD + 0.193 ATP => 0.008 TRNA(Met) + 0.001 L-Methionine + 0.001 Formate + 0.387 GDP + 0.58 Phosphate + 0.774 H+ + 0.012 TRNA(Ala) + 0.016 TRNA(Asp) + 0.009 TRNA (Glu) + 0.01 TRNA(Phe) + 0.018 TRNA(Gly) + 0.006 TRNA(His) + 0.009 TRNA(Ile) + 0.014 TRNA(Lys) + 0.014 TRNA(Leu) + 0.008 TRNA Asn C10H17O10PR2 + 0.009 TRNA(Pro) + 0.006 TRNA(Gln) + 0.007 TRNA(Arg) + 0.007 TRNA(Ser) + 0.011 TRNA(Thr) + 0.016 TRNA(Val) + 0.006 TRNA(Trp) + 0.008 TRNA(Tyr) + 0.193 capacity pm_translation + 0.193 ADP + 0.0193 capacity pm_folding + macromolecule b3028 (P0AEY5) in the cytosol. production reaction for b3028 (µmol), no gene assigned.
- 2 macromolecule b3028 (P0AEY5) [cytosol] + 25.4074 fwd efficiency NADPHQR2_enzyme [cytosol] => 0.386 compartment density for c [cytosol] + 0.386 compartment density for cell [cell]. NADPHQR2_enzyme concentration (µmol), encoded by mdaB.
- 2 macromolecule b3028 (P0AEY5) [cytosol] + 25.4074 fwd efficiency NADPHQR4_enzyme [cytosol] => 0.386 compartment density for c [cytosol] + 0.386 compartment density for cell [cell]. NADPHQR4_enzyme concentration (µmol), encoded by mdaB.
- 2 macromolecule b3028 (P0AEY5) [cytosol] + 25.4074 fwd efficiency NADPHQR3_enzyme [cytosol] => 0.386 compartment density for c [cytosol] + 0.386 compartment density for cell [cell]. NADPHQR3_enzyme concentration (µmol), encoded by mdaB.
- 0.001 N-Formylmethionyl-tRNA + 0.209 GTP + 0.315 H2O + 0.011 L-Alanyl-tRNA(Ala) + 0.002 L-Cysteinyl-tRNA(Cys) + 0.004 L-Aspartyl-tRNA(Asp) + 0.008 L-Glutamyl-tRNA(Glu) + 0.002 L-Phenylalanyl-tRNA(Phe) + 0.006 Glycyl-tRNA(Gly) + 0.006 L-Histidyl-tRNA(His) + 0.009 L-Isoleucyl-tRNA(Ile) + 0.004 L-Lysine-tRNA (Lys) + 0.007 L-Leucyl-tRNA(Leu) + 0.006 L-Methionyl-tRNA (Met) + 0.001 L-Asparaginyl-tRNA(Asn) + 0.006 L-Prolyl-tRNA(Pro) + 0.007 L-Glutaminyl-tRNA(Gln) + 0.004 L-Arginyl-tRNA(Arg) + 0.005 L-Seryl-tRNA(Ser) + 0.004 L-Threonyl-tRNA(Thr) + 0.009 L-Valyl-tRNA(Val) + 0.001 L-Tryptophanyl-tRNA(Trp) + 0.002 L-Tyrosyl-tRNA(Tyr) + 0.104 ATP => 0.007 TRNA(Met) + 0.001 L-Methionine + 0.001 Formate + 0.209 GDP + 0.313 Phosphate + 0.418 H+ + 0.011 TRNA(Ala) + 0.002 TRNA(Cys) + 0.004 TRNA(Asp) + 0.008 TRNA (Glu) + 0.002 TRNA(Phe) + 0.006 TRNA(Gly) + 0.006 TRNA(His) + 0.009 TRNA(Ile) + 0.004 TRNA(Lys) + 0.007 TRNA(Leu) + 0.001 TRNA Asn C10H17O10PR2 + 0.006 TRNA(Pro) + 0.007 TRNA(Gln) + 0.004 TRNA(Arg) + 0.005 TRNA(Ser) + 0.004 TRNA(Thr) + 0.009 TRNA(Val) + 0.001 TRNA(Trp) + 0.002 TRNA(Tyr) + 0.104 capacity pm_translation + 0.104 ADP + 0.0104 capacity pm_folding + macromolecule b3029 (P0ADU2) in the cytosol. production reaction for b3029 (µmol), no gene assigned.
- 2 macromolecule b3029 (P0ADU2) [cytosol] + 30.7613 fwd efficiency QMO3_enzyme [cytosol] => 0.208 compartment density for c [cytosol] + 0.208 compartment density for cell [cell]. QMO3_enzyme concentration (µmol), encoded by ygiN.
- 2 macromolecule b3029 (P0ADU2) [cytosol] + 30.7613 fwd efficiency QMO2_enzyme [cytosol] => 0.208 compartment density for c [cytosol] + 0.208 compartment density for cell [cell]. QMO2_enzyme concentration (µmol), encoded by ygiN.
- 0.001 N-Formylmethionyl-tRNA + 0.419 GTP + 0.63 H2O + 0.019 L-Alanyl-tRNA(Ala) + 0.011 L-Aspartyl-tRNA(Asp) + 0.024 L-Glutamyl-tRNA(Glu) + 0.008 L-Phenylalanyl-tRNA(Phe) + 0.013 Glycyl-tRNA(Gly) + 0.007 L-Histidyl-tRNA(His) + 0.014 L-Isoleucyl-tRNA(Ile) + 0.006 L-Lysine-tRNA (Lys) + 0.019 L-Leucyl-tRNA(Leu) + 0.005 L-Methionyl-tRNA (Met) + 0.006 L-Asparaginyl-tRNA(Asn) + 0.007 L-Prolyl-tRNA(Pro) + 0.007 L-Glutaminyl-tRNA(Gln) + 0.016 L-Arginyl-tRNA(Arg) + 0.012 L-Seryl-tRNA(Ser) + 0.008 L-Threonyl-tRNA(Thr) + 0.019 L-Valyl-tRNA(Val) + 0.004 L-Tryptophanyl-tRNA(Trp) + 0.004 L-Tyrosyl-tRNA(Tyr) + 0.003 Magnesium + 0.209 ATP => 0.006 TRNA(Met) + 0.001 L-Methionine + 0.001 Formate + 0.419 GDP + 0.628 Phosphate + 0.838 H+ + 0.019 TRNA(Ala) + 0.011 TRNA(Asp) + 0.024 TRNA (Glu) + 0.008 TRNA(Phe) + 0.013 TRNA(Gly) + 0.007 TRNA(His) + 0.014 TRNA(Ile) + 0.006 TRNA(Lys) + 0.019 TRNA(Leu) + 0.006 TRNA Asn C10H17O10PR2 + 0.007 TRNA(Pro) + 0.007 TRNA(Gln) + 0.016 TRNA(Arg) + 0.012 TRNA(Ser) + 0.008 TRNA(Thr) + 0.019 TRNA(Val) + 0.004 TRNA(Trp) + 0.004 TRNA(Tyr) + 0.209 capacity pm_translation + 0.209 ADP + 0.0209 capacity pm_folding + macromolecule b3034 (Q93K97) in the cytosol. production reaction for b3034 (µmol), no gene assigned.
- 2 macromolecule b3034 (Q93K97) [cytosol] + 37.6042 fwd efficiency ADPRDP_iso1_enzyme [cytosol] => 0.418 compartment density for c [cytosol] + 0.418 compartment density for cell [cell]. ADPRDP_iso1_enzyme concentration (µmol), encoded by nudF.
- 0.001 N-Formylmethionyl-tRNA [cytosol] + 0.987 GTP [cytosol] + 3.454 H2O [cytosol] + 0.057 L-Alanyl-tRNA(Ala) [cytosol] + 0.025 L-Aspartyl-tRNA(Asp) [cytosol] + 0.02 L-Glutamyl-tRNA(Glu) [cytosol] + 0.01 L-Phenylalanyl-tRNA(Phe) [cytosol] + 0.024 Glycyl-tRNA(Gly) [cytosol] + 0.003 L-Histidyl-tRNA(His) [cytosol] + 0.021 L-Isoleucyl-tRNA(Ile) [cytosol] + 0.018 L-Lysine-tRNA (Lys) [cytosol] + 0.053 L-Leucyl-tRNA(Leu) [cytosol] + 0.006 L-Methionyl-tRNA (Met) [cytosol] + 0.043 L-Asparaginyl-tRNA(Asn) [cytosol] + 0.017 L-Prolyl-tRNA(Pro) [cytosol] + 0.044 L-Glutaminyl-tRNA(Gln) [cytosol] + 0.022 L-Arginyl-tRNA(Arg) [cytosol] + 0.044 L-Seryl-tRNA(Ser) [cytosol] + 0.036 L-Threonyl-tRNA(Thr) [cytosol] + 0.028 L-Valyl-tRNA(Val) [cytosol] + 0.001 L-Tryptophanyl-tRNA(Trp) [cytosol] + 0.021 L-Tyrosyl-tRNA(Tyr) [cytosol] + 2.465 ATP [cytosol] => 0.007 TRNA(Met) [cytosol] + 0.001 L-Methionine [cytosol] + 0.001 Formate [cytosol] + 0.987 GDP [cytosol] + 3.452 Phosphate [cytosol] + 3.946 H+ [cytosol] + 0.057 TRNA(Ala) [cytosol] + 0.025 TRNA(Asp) [cytosol] + 0.02 TRNA (Glu) [cytosol] + 0.01 TRNA(Phe) [cytosol] + 0.024 TRNA(Gly) [cytosol] + 0.003 TRNA(His) [cytosol] + 0.021 TRNA(Ile) [cytosol] + 0.018 TRNA(Lys) [cytosol] + 0.053 TRNA(Leu) [cytosol] + 0.043 TRNA Asn C10H17O10PR2 [cytosol] + 0.017 TRNA(Pro) [cytosol] + 0.044 TRNA(Gln) [cytosol] + 0.022 TRNA(Arg) [cytosol] + 0.044 TRNA(Ser) [cytosol] + 0.036 TRNA(Thr) [cytosol] + 0.028 TRNA(Val) [cytosol] + 0.001 TRNA(Trp) [cytosol] + 0.021 TRNA(Tyr) [cytosol] + 0.493 capacity pm_translation [cytosol] + 2.465 ADP [cytosol] + 0.0493 capacity pm_folding [cytosol] + 0.493 capacity pm_secretion [cytosol] + macromolecule b3035 (P02930) [inner membrane]. production reaction for b3035 (µmol), no gene assigned.
- macromolecule b3035 (P02930) [inner membrane] + 15.84 fwd efficiency FEENTERtex_enzyme [cytosol] => 0.493 compartment density for im [inner membrane] + 0.493 compartment density for cell [cell]. FEENTERtex_enzyme concentration (µmol), encoded by tolC.
- 3 macromolecule b3035 (P02930) [inner membrane] + 6 macromolecule b3265 (P24180) [inner membrane] + 3 macromolecule b3266 (P24181) [inner membrane] + 15.84 fwd efficiency INDOLEt2pp_enzyme [cytosol] => 6.891 compartment density for im [inner membrane] + 6.891 compartment density for cell [cell]. INDOLEt2pp_enzyme concentration (µmol), encoded by tolC and acrE and acrF.
- 0.001 N-Formylmethionyl-tRNA [cytosol] + 0.515 GTP [cytosol] + 0.774 H2O [cytosol] + 0.034 L-Alanyl-tRNA(Ala) [cytosol] + 0.001 L-Cysteinyl-tRNA(Cys) [cytosol] + 0.004 L-Aspartyl-tRNA(Asp) [cytosol] + 0.008 L-Glutamyl-tRNA(Glu) [cytosol] + 0.011 L-Phenylalanyl-tRNA(Phe) [cytosol] + 0.03 Glycyl-tRNA(Gly) [cytosol] + 0.004 L-Histidyl-tRNA(His) [cytosol] + 0.021 L-Isoleucyl-tRNA(Ile) [cytosol] + 0.006 L-Lysine-tRNA (Lys) [cytosol] + 0.042 L-Leucyl-tRNA(Leu) [cytosol] + 0.015 L-Methionyl-tRNA (Met) [cytosol] + 0.007 L-Asparaginyl-tRNA(Asn) [cytosol] + 0.015 L-Prolyl-tRNA(Pro) [cytosol] + 0.005 L-Glutaminyl-tRNA(Gln) [cytosol] + 0.004 L-Arginyl-tRNA(Arg) [cytosol] + 0.018 L-Seryl-tRNA(Ser) [cytosol] + 0.009 L-Threonyl-tRNA(Thr) [cytosol] + 0.017 L-Valyl-tRNA(Val) [cytosol] + 0.002 L-Tryptophanyl-tRNA(Trp) [cytosol] + 0.004 L-Tyrosyl-tRNA(Tyr) [cytosol] + 0.257 ATP [cytosol] => 0.016 TRNA(Met) [cytosol] + 0.001 L-Methionine [cytosol] + 0.001 Formate [cytosol] + 0.515 GDP [cytosol] + 0.772 Phosphate [cytosol] + 1.03 H+ [cytosol] + 0.034 TRNA(Ala) [cytosol] + 0.001 TRNA(Cys) [cytosol] + 0.004 TRNA(Asp) [cytosol] + 0.008 TRNA (Glu) [cytosol] + 0.011 TRNA(Phe) [cytosol] + 0.03 TRNA(Gly) [cytosol] + 0.004 TRNA(His) [cytosol] + 0.021 TRNA(Ile) [cytosol] + 0.006 TRNA(Lys) [cytosol] + 0.042 TRNA(Leu) [cytosol] + 0.007 TRNA Asn C10H17O10PR2 [cytosol] + 0.015 TRNA(Pro) [cytosol] + 0.005 TRNA(Gln) [cytosol] + 0.004 TRNA(Arg) [cytosol] + 0.018 TRNA(Ser) [cytosol] + 0.009 TRNA(Thr) [cytosol] + 0.017 TRNA(Val) [cytosol] + 0.002 TRNA(Trp) [cytosol] + 0.004 TRNA(Tyr) [cytosol] + 0.257 capacity pm_translation [cytosol] + 0.257 ADP [cytosol] + 0.0257 capacity pm_folding [cytosol] + macromolecule b3040 (P0A8H3) [inner membrane]. production reaction for b3040 (µmol), no gene assigned.
- 2 macromolecule b3040 (P0A8H3) [inner membrane] + 15.84 fwd efficiency MN2tpp_enzyme [cytosol] => 0.514 compartment density for im [inner membrane] + 0.514 compartment density for cell [cell]. MN2tpp_enzyme concentration (µmol), encoded by zupT.
- 2 macromolecule b3040 (P0A8H3) [inner membrane] + 15.84 fwd efficiency ZN2tpp_enzyme [cytosol] => 0.514 compartment density for im [inner membrane] + 0.514 compartment density for cell [cell]. ZN2tpp_enzyme concentration (µmol), encoded by zupT.
- 2 macromolecule b3040 (P0A8H3) [inner membrane] + 15.84 fwd efficiency CD2tpp_enzyme [cytosol] => 0.514 compartment density for im [inner membrane] + 0.514 compartment density for cell [cell]. CD2tpp_enzyme concentration (µmol), encoded by zupT.
- 2 macromolecule b3040 (P0A8H3) [inner membrane] + 4.38916 fwd efficiency COBALT2tpp_iso1_enzyme [cytosol] => 0.514 compartment density for im [inner membrane] + 0.514 compartment density for cell [cell]. COBALT2tpp_iso1_enzyme concentration (µmol), encoded by zupT.
- 2 macromolecule b3040 (P0A8H3) [inner membrane] + 15.84 fwd efficiency FE2tpp_enzyme [cytosol] => 0.514 compartment density for im [inner membrane] + 0.514 compartment density for cell [cell]. FE2tpp_enzyme concentration (µmol), encoded by zupT.
- 0.001 N-Formylmethionyl-tRNA + 0.435 GTP + 0.654 H2O + 0.026 L-Alanyl-tRNA(Ala) + 0.004 L-Cysteinyl-tRNA(Cys) + 0.013 L-Aspartyl-tRNA(Asp) + 0.018 L-Glutamyl-tRNA(Glu) + 0.007 L-Phenylalanyl-tRNA(Phe) + 0.019 Glycyl-tRNA(Gly) + 0.005 L-Histidyl-tRNA(His) + 0.01 L-Isoleucyl-tRNA(Ile) + 0.005 L-Lysine-tRNA (Lys) + 0.018 L-Leucyl-tRNA(Leu) + 0.01 L-Methionyl-tRNA (Met) + 0.009 L-Asparaginyl-tRNA(Asn) + 0.008 L-Prolyl-tRNA(Pro) + 0.005 L-Glutaminyl-tRNA(Gln) + 0.015 L-Arginyl-tRNA(Arg) + 0.007 L-Seryl-tRNA(Ser) + 0.021 L-Threonyl-tRNA(Thr) + 0.015 L-Valyl-tRNA(Val) + 0.002 L-Tyrosyl-tRNA(Tyr) + 0.002 Magnesium + 0.217 ATP => 0.011 TRNA(Met) + 0.001 L-Methionine + 0.001 Formate + 0.435 GDP + 0.652 Phosphate + 0.87 H+ + 0.026 TRNA(Ala) + 0.004 TRNA(Cys) + 0.013 TRNA(Asp) + 0.018 TRNA (Glu) + 0.007 TRNA(Phe) + 0.019 TRNA(Gly) + 0.005 TRNA(His) + 0.01 TRNA(Ile) + 0.005 TRNA(Lys) + 0.018 TRNA(Leu) + 0.009 TRNA Asn C10H17O10PR2 + 0.008 TRNA(Pro) + 0.005 TRNA(Gln) + 0.015 TRNA(Arg) + 0.007 TRNA(Ser) + 0.021 TRNA(Thr) + 0.015 TRNA(Val) + 0.002 TRNA(Tyr) + 0.217 capacity pm_translation + 0.217 ADP + 0.0217 capacity pm_folding + macromolecule b3041 (P0A7J0) in the cytosol. production reaction for b3041 (µmol), no gene assigned.
- 2 macromolecule b3041 (P0A7J0) [cytosol] + 0.718563 fwd efficiency DB4PS_enzyme [cytosol] => 0.434 compartment density for c [cytosol] + 0.434 compartment density for cell [cell]. DB4PS_enzyme concentration (µmol), encoded by ribB.
- 0.001 N-Formylmethionyl-tRNA + 0.955 GTP + 1.434 H2O + 0.051 L-Alanyl-tRNA(Ala) + 0.004 L-Cysteinyl-tRNA(Cys) + 0.025 L-Aspartyl-tRNA(Asp) + 0.036 L-Glutamyl-tRNA(Glu) + 0.012 L-Phenylalanyl-tRNA(Phe) + 0.043 Glycyl-tRNA(Gly) + 0.005 L-Histidyl-tRNA(His) + 0.023 L-Isoleucyl-tRNA(Ile) + 0.026 L-Lysine-tRNA (Lys) + 0.049 L-Leucyl-tRNA(Leu) + 0.011 L-Methionyl-tRNA (Met) + 0.018 L-Asparaginyl-tRNA(Asn) + 0.022 L-Prolyl-tRNA(Pro) + 0.015 L-Glutaminyl-tRNA(Gln) + 0.025 L-Arginyl-tRNA(Arg) + 0.025 L-Seryl-tRNA(Ser) + 0.025 L-Threonyl-tRNA(Thr) + 0.051 L-Valyl-tRNA(Val) + 0.003 L-Tryptophanyl-tRNA(Trp) + 0.008 L-Tyrosyl-tRNA(Tyr) + 0.477 ATP => 0.012 TRNA(Met) + 0.001 L-Methionine + 0.001 Formate + 0.955 GDP + 1.432 Phosphate + 1.91 H+ + 0.051 TRNA(Ala) + 0.004 TRNA(Cys) + 0.025 TRNA(Asp) + 0.036 TRNA (Glu) + 0.012 TRNA(Phe) + 0.043 TRNA(Gly) + 0.005 TRNA(His) + 0.023 TRNA(Ile) + 0.026 TRNA(Lys) + 0.049 TRNA(Leu) + 0.018 TRNA Asn C10H17O10PR2 + 0.022 TRNA(Pro) + 0.015 TRNA(Gln) + 0.025 TRNA(Arg) + 0.025 TRNA(Ser) + 0.025 TRNA(Thr) + 0.051 TRNA(Val) + 0.003 TRNA(Trp) + 0.008 TRNA(Tyr) + 0.477 capacity pm_translation + 0.477 ADP + 0.0477 capacity pm_folding + macromolecule b3052 (P76658) in the cytosol. production reaction for b3052 (µmol), no gene assigned.
- 2 macromolecule b3052 (P76658) [cytosol] + 25.2806 fwd efficiency GMHEPAT_enzyme [cytosol] => 0.954 compartment density for c [cytosol] + 0.954 compartment density for cell [cell]. GMHEPAT_enzyme concentration (µmol), encoded by hldE.
- 2 macromolecule b3052 (P76658) [cytosol] + 20.2435 fwd efficiency GMHEPK_enzyme [cytosol] => 0.954 compartment density for c [cytosol] + 0.954 compartment density for cell [cell]. GMHEPK_enzyme concentration (µmol), encoded by hldE.
- 0.001 N-Formylmethionyl-tRNA + 0.547 GTP + 0.822 H2O + 0.025 L-Alanyl-tRNA(Ala) + 0.003 L-Cysteinyl-tRNA(Cys) + 0.007 L-Aspartyl-tRNA(Asp) + 0.009 L-Glutamyl-tRNA(Glu) + 0.023 L-Phenylalanyl-tRNA(Phe) + 0.027 Glycyl-tRNA(Gly) + 0.007 L-Histidyl-tRNA(His) + 0.025 L-Isoleucyl-tRNA(Ile) + 0.008 L-Lysine-tRNA (Lys) + 0.037 L-Leucyl-tRNA(Leu) + 0.014 L-Methionyl-tRNA (Met) + 0.002 L-Asparaginyl-tRNA(Asn) + 0.011 L-Prolyl-tRNA(Pro) + 0.005 L-Glutaminyl-tRNA(Gln) + 0.01 L-Arginyl-tRNA(Arg) + 0.016 L-Seryl-tRNA(Ser) + 0.012 L-Threonyl-tRNA(Thr) + 0.023 L-Valyl-tRNA(Val) + 0.003 L-Tryptophanyl-tRNA(Trp) + 0.006 L-Tyrosyl-tRNA(Tyr) + 0.273 ATP => 0.015 TRNA(Met) + 0.001 L-Methionine + 0.001 Formate + 0.547 GDP + 0.82 Phosphate + 1.094 H+ + 0.025 TRNA(Ala) + 0.003 TRNA(Cys) + 0.007 TRNA(Asp) + 0.009 TRNA (Glu) + 0.023 TRNA(Phe) + 0.027 TRNA(Gly) + 0.007 TRNA(His) + 0.025 TRNA(Ile) + 0.008 TRNA(Lys) + 0.037 TRNA(Leu) + 0.002 TRNA Asn C10H17O10PR2 + 0.011 TRNA(Pro) + 0.005 TRNA(Gln) + 0.01 TRNA(Arg) + 0.016 TRNA(Ser) + 0.012 TRNA(Thr) + 0.023 TRNA(Val) + 0.003 TRNA(Trp) + 0.006 TRNA(Tyr) + 0.273 capacity pm_translation + 0.273 ADP + 0.0273 capacity pm_folding + macromolecule b3057 (P60932) in the cytosol. production reaction for b3057 (µmol), no gene assigned.
- macromolecule b3057 (P60932) [cytosol] + 43.7501 fwd efficiency UDCPDP_iso3_enzyme [cytosol] => 0.273 compartment density for c [cytosol] + 0.273 compartment density for cell [cell]. UDCPDP_iso3_enzyme concentration (µmol), encoded by bacA.
- macromolecule b3057 (P60932) [cytosol] + 43.7501 fwd efficiency UDCPDPpp_iso3_enzyme [cytosol] => 0.273 compartment density for c [cytosol] + 0.273 compartment density for cell [cell]. UDCPDPpp_iso3_enzyme concentration (µmol), encoded by bacA.
- 0.001 N-Formylmethionyl-tRNA + 0.245 GTP + 0.369 H2O + 0.015 L-Alanyl-tRNA(Ala) + 0.001 L-Cysteinyl-tRNA(Cys) + 0.008 L-Aspartyl-tRNA(Asp) + 0.012 L-Glutamyl-tRNA(Glu) + 0.004 L-Phenylalanyl-tRNA(Phe) + 0.005 Glycyl-tRNA(Gly) + 0.001 L-Histidyl-tRNA(His) + 0.01 L-Isoleucyl-tRNA(Ile) + 0.006 L-Lysine-tRNA (Lys) + 0.009 L-Leucyl-tRNA(Leu) + 0.002 L-Methionyl-tRNA (Met) + 0.007 L-Asparaginyl-tRNA(Asn) + 0.002 L-Prolyl-tRNA(Pro) + 0.003 L-Glutaminyl-tRNA(Gln) + 0.007 L-Arginyl-tRNA(Arg) + 0.006 L-Seryl-tRNA(Ser) + 0.004 L-Threonyl-tRNA(Thr) + 0.015 L-Valyl-tRNA(Val) + 0.003 L-Tryptophanyl-tRNA(Trp) + 0.002 L-Tyrosyl-tRNA(Tyr) + 0.122 ATP => 0.003 TRNA(Met) + 0.001 L-Methionine + 0.001 Formate + 0.245 GDP + 0.367 Phosphate + 0.49 H+ + 0.015 TRNA(Ala) + 0.001 TRNA(Cys) + 0.008 TRNA(Asp) + 0.012 TRNA (Glu) + 0.004 TRNA(Phe) + 0.005 TRNA(Gly) + 0.001 TRNA(His) + 0.01 TRNA(Ile) + 0.006 TRNA(Lys) + 0.009 TRNA(Leu) + 0.007 TRNA Asn C10H17O10PR2 + 0.002 TRNA(Pro) + 0.003 TRNA(Gln) + 0.007 TRNA(Arg) + 0.006 TRNA(Ser) + 0.004 TRNA(Thr) + 0.015 TRNA(Val) + 0.003 TRNA(Trp) + 0.002 TRNA(Tyr) + 0.122 capacity pm_translation + 0.122 ADP + 0.0122 capacity pm_folding + macromolecule b3058 (P0AC16) in the cytosol. production reaction for b3058 (µmol), no gene assigned.
- 8 macromolecule b3058 (P0AC16) [cytosol] + 48.5338 fwd efficiency DHNPTE_enzyme [cytosol] + 48.5338 rev efficiency DHNPTE_enzyme [cytosol] => 0.976 compartment density for c [cytosol] + 0.976 compartment density for cell [cell]. DHNPTE_enzyme concentration (µmol), encoded by folB.
- 8 macromolecule b3058 (P0AC16) [cytosol] + 43.8753 fwd efficiency DHNPA2r_enzyme [cytosol] + 39.4878 rev efficiency DHNPA2r_enzyme [cytosol] => 0.976 compartment density for c [cytosol] + 0.976 compartment density for cell [cell]. DHNPA2r_enzyme concentration (µmol), encoded by folB.
- 0.001 N-Formylmethionyl-tRNA + 0.411 GTP + 0.618 H2O + 0.02 L-Alanyl-tRNA(Ala) + 0.005 L-Cysteinyl-tRNA(Cys) + 0.005 L-Aspartyl-tRNA(Asp) + 0.004 L-Glutamyl-tRNA(Glu) + 0.011 L-Phenylalanyl-tRNA(Phe) + 0.024 Glycyl-tRNA(Gly) + 0.003 L-Histidyl-tRNA(His) + 0.017 L-Isoleucyl-tRNA(Ile) + 0.01 L-Lysine-tRNA (Lys) + 0.025 L-Leucyl-tRNA(Leu) + 0.005 L-Methionyl-tRNA (Met) + 0.003 L-Asparaginyl-tRNA(Asn) + 0.012 L-Prolyl-tRNA(Pro) + 0.003 L-Glutaminyl-tRNA(Gln) + 0.009 L-Arginyl-tRNA(Arg) + 0.013 L-Seryl-tRNA(Ser) + 0.009 L-Threonyl-tRNA(Thr) + 0.014 L-Valyl-tRNA(Val) + 0.009 L-Tryptophanyl-tRNA(Trp) + 0.004 L-Tyrosyl-tRNA(Tyr) + 0.205 ATP => 0.006 TRNA(Met) + 0.001 L-Methionine + 0.001 Formate + 0.411 GDP + 0.616 Phosphate + 0.822 H+ + 0.02 TRNA(Ala) + 0.005 TRNA(Cys) + 0.005 TRNA(Asp) + 0.004 TRNA (Glu) + 0.011 TRNA(Phe) + 0.024 TRNA(Gly) + 0.003 TRNA(His) + 0.017 TRNA(Ile) + 0.01 TRNA(Lys) + 0.025 TRNA(Leu) + 0.003 TRNA Asn C10H17O10PR2 + 0.012 TRNA(Pro) + 0.003 TRNA(Gln) + 0.009 TRNA(Arg) + 0.013 TRNA(Ser) + 0.009 TRNA(Thr) + 0.014 TRNA(Val) + 0.009 TRNA(Trp) + 0.004 TRNA(Tyr) + 0.205 capacity pm_translation + 0.205 ADP + 0.0205 capacity pm_folding + macromolecule b3059 (P60782) in the cytosol. production reaction for b3059 (µmol), no gene assigned.
- macromolecule b3059 (P60782) [cytosol] + 12.2126 fwd efficiency APG3PAT160_enzyme [cytosol] => 0.205 compartment density for c [cytosol] + 0.205 compartment density for cell [cell]. APG3PAT160_enzyme concentration (µmol), encoded by plsY.
- macromolecule b3059 (P60782) [cytosol] + 12.2126 fwd efficiency APG3PAT140_enzyme [cytosol] => 0.205 compartment density for c [cytosol] + 0.205 compartment density for cell [cell]. APG3PAT140_enzyme concentration (µmol), encoded by plsY.
- macromolecule b3059 (P60782) [cytosol] + 12.2126 fwd efficiency APG3PAT181_enzyme [cytosol] => 0.205 compartment density for c [cytosol] + 0.205 compartment density for cell [cell]. APG3PAT181_enzyme concentration (µmol), encoded by plsY.
- macromolecule b3059 (P60782) [cytosol] + 12.2126 fwd efficiency APG3PAT141_enzyme [cytosol] => 0.205 compartment density for c [cytosol] + 0.205 compartment density for cell [cell]. APG3PAT141_enzyme concentration (µmol), encoded by plsY.
- macromolecule b3059 (P60782) [cytosol] + 12.2126 fwd efficiency APG3PAT180_enzyme [cytosol] => 0.205 compartment density for c [cytosol] + 0.205 compartment density for cell [cell]. APG3PAT180_enzyme concentration (µmol), encoded by plsY.
- macromolecule b3059 (P60782) [cytosol] + 12.2126 fwd efficiency APG3PAT120_enzyme [cytosol] => 0.205 compartment density for c [cytosol] + 0.205 compartment density for cell [cell]. APG3PAT120_enzyme concentration (µmol), encoded by plsY.
- macromolecule b3059 (P60782) [cytosol] + 12.2126 fwd efficiency APG3PAT161_enzyme [cytosol] => 0.205 compartment density for c [cytosol] + 0.205 compartment density for cell [cell]. APG3PAT161_enzyme concentration (µmol), encoded by plsY.
- 0.001 N-Formylmethionyl-tRNA + 0.607 GTP + 0.912 H2O + 0.026 L-Alanyl-tRNA(Ala) + 0.004 L-Cysteinyl-tRNA(Cys) + 0.013 L-Aspartyl-tRNA(Asp) + 0.021 L-Glutamyl-tRNA(Glu) + 0.009 L-Phenylalanyl-tRNA(Phe) + 0.025 Glycyl-tRNA(Gly) + 0.008 L-Histidyl-tRNA(His) + 0.018 L-Isoleucyl-tRNA(Ile) + 0.015 L-Lysine-tRNA (Lys) + 0.026 L-Leucyl-tRNA(Leu) + 0.011 L-Methionyl-tRNA (Met) + 0.015 L-Asparaginyl-tRNA(Asn) + 0.015 L-Prolyl-tRNA(Pro) + 0.008 L-Glutaminyl-tRNA(Gln) + 0.014 L-Arginyl-tRNA(Arg) + 0.021 L-Seryl-tRNA(Ser) + 0.02 L-Threonyl-tRNA(Thr) + 0.028 L-Valyl-tRNA(Val) + 0.003 L-Tryptophanyl-tRNA(Trp) + 0.003 L-Tyrosyl-tRNA(Tyr) + 0.001 [2Fe-2S] iron-sulfur cluster + 0.303 ATP => 0.012 TRNA(Met) + 0.001 L-Methionine + 0.001 Formate + 0.607 GDP + 0.91 Phosphate + 1.214 H+ + 0.026 TRNA(Ala) + 0.004 TRNA(Cys) + 0.013 TRNA(Asp) + 0.021 TRNA (Glu) + 0.009 TRNA(Phe) + 0.025 TRNA(Gly) + 0.008 TRNA(His) + 0.018 TRNA(Ile) + 0.015 TRNA(Lys) + 0.026 TRNA(Leu) + 0.015 TRNA Asn C10H17O10PR2 + 0.015 TRNA(Pro) + 0.008 TRNA(Gln) + 0.014 TRNA(Arg) + 0.021 TRNA(Ser) + 0.02 TRNA(Thr) + 0.028 TRNA(Val) + 0.003 TRNA(Trp) + 0.003 TRNA(Tyr) + 0.303 capacity pm_translation + 0.303 ADP + 0.0303 capacity pm_folding + macromolecule b3061 (P05847) in the cytosol. production reaction for b3061 (µmol), no gene assigned.
- 2 macromolecule b3061 (P05847) [cytosol] + 2 macromolecule b3062 (P0AC35) [cytosol] + 37.6042 fwd efficiency TARTD_enzyme [cytosol] => 1.008 compartment density for c [cytosol] + 1.008 compartment density for cell [cell]. TARTD_enzyme concentration (µmol), encoded by ttdA and ttdB.
- 0.001 N-Formylmethionyl-tRNA + 0.403 GTP + 0.606 H2O + 0.01 L-Alanyl-tRNA(Ala) + 0.006 L-Cysteinyl-tRNA(Cys) + 0.008 L-Aspartyl-tRNA(Asp) + 0.021 L-Glutamyl-tRNA(Glu) + 0.007 L-Phenylalanyl-tRNA(Phe) + 0.016 Glycyl-tRNA(Gly) + 0.007 L-Histidyl-tRNA(His) + 0.017 L-Isoleucyl-tRNA(Ile) + 0.015 L-Lysine-tRNA (Lys) + 0.016 L-Leucyl-tRNA(Leu) + 0.006 L-Methionyl-tRNA (Met) + 0.005 L-Asparaginyl-tRNA(Asn) + 0.01 L-Prolyl-tRNA(Pro) + 0.004 L-Glutaminyl-tRNA(Gln) + 0.011 L-Arginyl-tRNA(Arg) + 0.005 L-Seryl-tRNA(Ser) + 0.012 L-Threonyl-tRNA(Thr) + 0.019 L-Valyl-tRNA(Val) + 0.003 L-Tryptophanyl-tRNA(Trp) + 0.003 L-Tyrosyl-tRNA(Tyr) + 0.201 ATP => 0.007 TRNA(Met) + 0.001 L-Methionine + 0.001 Formate + 0.403 GDP + 0.604 Phosphate + 0.806 H+ + 0.01 TRNA(Ala) + 0.006 TRNA(Cys) + 0.008 TRNA(Asp) + 0.021 TRNA (Glu) + 0.007 TRNA(Phe) + 0.016 TRNA(Gly) + 0.007 TRNA(His) + 0.017 TRNA(Ile) + 0.015 TRNA(Lys) + 0.016 TRNA(Leu) + 0.005 TRNA Asn C10H17O10PR2 + 0.01 TRNA(Pro) + 0.004 TRNA(Gln) + 0.011 TRNA(Arg) + 0.005 TRNA(Ser) + 0.012 TRNA(Thr) + 0.019 TRNA(Val) + 0.003 TRNA(Trp) + 0.003 TRNA(Tyr) + 0.201 capacity pm_translation + 0.201 ADP + 0.0201 capacity pm_folding + macromolecule b3062 (P0AC35) in the cytosol. production reaction for b3062 (µmol), no gene assigned.
- 0.001 N-Formylmethionyl-tRNA [cytosol] + 0.975 GTP [cytosol] + 1.464 H2O [cytosol] + 0.052 L-Alanyl-tRNA(Ala) [cytosol] + 0.003 L-Cysteinyl-tRNA(Cys) [cytosol] + 0.009 L-Aspartyl-tRNA(Asp) [cytosol] + 0.01 L-Glutamyl-tRNA(Glu) [cytosol] + 0.024 L-Phenylalanyl-tRNA(Phe) [cytosol] + 0.041 Glycyl-tRNA(Gly) [cytosol] + 0.003 L-Histidyl-tRNA(His) [cytosol] + 0.04 L-Isoleucyl-tRNA(Ile) [cytosol] + 0.011 L-Lysine-tRNA (Lys) [cytosol] + 0.075 L-Leucyl-tRNA(Leu) [cytosol] + 0.022 L-Methionyl-tRNA (Met) [cytosol] + 0.01 L-Asparaginyl-tRNA(Asn) [cytosol] + 0.032 L-Prolyl-tRNA(Pro) [cytosol] + 0.006 L-Glutaminyl-tRNA(Gln) [cytosol] + 0.013 L-Arginyl-tRNA(Arg) [cytosol] + 0.038 L-Seryl-tRNA(Ser) [cytosol] + 0.022 L-Threonyl-tRNA(Thr) [cytosol] + 0.038 L-Valyl-tRNA(Val) [cytosol] + 0.018 L-Tryptophanyl-tRNA(Trp) [cytosol] + 0.02 L-Tyrosyl-tRNA(Tyr) [cytosol] + 0.487 ATP [cytosol] => 0.023 TRNA(Met) [cytosol] + 0.001 L-Methionine [cytosol] + 0.001 Formate [cytosol] + 0.975 GDP [cytosol] + 1.462 Phosphate [cytosol] + 1.95 H+ [cytosol] + 0.052 TRNA(Ala) [cytosol] + 0.003 TRNA(Cys) [cytosol] + 0.009 TRNA(Asp) [cytosol] + 0.01 TRNA (Glu) [cytosol] + 0.024 TRNA(Phe) [cytosol] + 0.041 TRNA(Gly) [cytosol] + 0.003 TRNA(His) [cytosol] + 0.04 TRNA(Ile) [cytosol] + 0.011 TRNA(Lys) [cytosol] + 0.075 TRNA(Leu) [cytosol] + 0.01 TRNA Asn C10H17O10PR2 [cytosol] + 0.032 TRNA(Pro) [cytosol] + 0.006 TRNA(Gln) [cytosol] + 0.013 TRNA(Arg) [cytosol] + 0.038 TRNA(Ser) [cytosol] + 0.022 TRNA(Thr) [cytosol] + 0.038 TRNA(Val) [cytosol] + 0.018 TRNA(Trp) [cytosol] + 0.02 TRNA(Tyr) [cytosol] + 0.487 capacity pm_translation [cytosol] + 0.487 ADP [cytosol] + 0.0487 capacity pm_folding [cytosol] + macromolecule b3063 (P39414) [inner membrane]. production reaction for b3063 (µmol), no gene assigned.
- macromolecule b3063 (P39414) [inner membrane] + 15.84 fwd efficiency TARTRt7pp_enzyme [cytosol] + 15.84 rev efficiency TARTRt7pp_enzyme [cytosol] => 0.487 compartment density for im [inner membrane] + 0.487 compartment density for cell [cell]. TARTRt7pp_enzyme concentration (µmol), encoded by ttdT.
- 0.001 N-Formylmethionyl-tRNA + 0.143 GTP + 0.216 H2O + 0.009 L-Alanyl-tRNA(Ala) + 0.001 L-Cysteinyl-tRNA(Cys) + 0.001 L-Aspartyl-tRNA(Asp) + 0.008 L-Glutamyl-tRNA(Glu) + 0.003 L-Phenylalanyl-tRNA(Phe) + 0.001 Glycyl-tRNA(Gly) + 0.001 L-Histidyl-tRNA(His) + 0.001 L-Isoleucyl-tRNA(Ile) + 0.009 L-Lysine-tRNA (Lys) + 0.004 L-Leucyl-tRNA(Leu) + 0.001 L-Methionyl-tRNA (Met) + 0.002 L-Asparaginyl-tRNA(Asn) + 0.003 L-Prolyl-tRNA(Pro) + 0.014 L-Arginyl-tRNA(Arg) + 0.002 L-Seryl-tRNA(Ser) + 0.003 L-Threonyl-tRNA(Thr) + 0.006 L-Valyl-tRNA(Val) + 0.002 L-Tyrosyl-tRNA(Tyr) + 0.071 ATP => 0.002 TRNA(Met) + 0.001 L-Methionine + 0.001 Formate + 0.143 GDP + 0.214 Phosphate + 0.286 H+ + 0.009 TRNA(Ala) + 0.001 TRNA(Cys) + 0.001 TRNA(Asp) + 0.008 TRNA (Glu) + 0.003 TRNA(Phe) + 0.001 TRNA(Gly) + 0.001 TRNA(His) + 0.001 TRNA(Ile) + 0.009 TRNA(Lys) + 0.004 TRNA(Leu) + 0.002 TRNA Asn C10H17O10PR2 + 0.003 TRNA(Pro) + 0.014 TRNA(Arg) + 0.002 TRNA(Ser) + 0.003 TRNA(Thr) + 0.006 TRNA(Val) + 0.002 TRNA(Tyr) + 0.071 capacity pm_translation + 0.071 ADP + 0.0071 capacity pm_folding + macromolecule b3065 (P68679) in the cytosol. production reaction for b3065 (µmol), no gene assigned.
- 0.001 N-Formylmethionyl-tRNA + 1.227 GTP + 1.842 H2O + 0.049 L-Alanyl-tRNA(Ala) + 0.003 L-Cysteinyl-tRNA(Cys) + 0.054 L-Aspartyl-tRNA(Asp) + 0.071 L-Glutamyl-tRNA(Glu) + 0.015 L-Phenylalanyl-tRNA(Phe) + 0.024 Glycyl-tRNA(Gly) + 0.009 L-Histidyl-tRNA(His) + 0.043 L-Isoleucyl-tRNA(Ile) + 0.034 L-Lysine-tRNA (Lys) + 0.054 L-Leucyl-tRNA(Leu) + 0.025 L-Methionyl-tRNA (Met) + 0.019 L-Asparaginyl-tRNA(Asn) + 0.019 L-Prolyl-tRNA(Pro) + 0.03 L-Glutaminyl-tRNA(Gln) + 0.046 L-Arginyl-tRNA(Arg) + 0.029 L-Seryl-tRNA(Ser) + 0.038 L-Threonyl-tRNA(Thr) + 0.034 L-Valyl-tRNA(Val) + 0.004 L-Tryptophanyl-tRNA(Trp) + 0.013 L-Tyrosyl-tRNA(Tyr) + 0.613 ATP => 0.026 TRNA(Met) + 0.001 L-Methionine + 0.001 Formate + 1.227 GDP + 1.84 Phosphate + 2.454 H+ + 0.049 TRNA(Ala) + 0.003 TRNA(Cys) + 0.054 TRNA(Asp) + 0.071 TRNA (Glu) + 0.015 TRNA(Phe) + 0.024 TRNA(Gly) + 0.009 TRNA(His) + 0.043 TRNA(Ile) + 0.034 TRNA(Lys) + 0.054 TRNA(Leu) + 0.019 TRNA Asn C10H17O10PR2 + 0.019 TRNA(Pro) + 0.03 TRNA(Gln) + 0.046 TRNA(Arg) + 0.029 TRNA(Ser) + 0.038 TRNA(Thr) + 0.034 TRNA(Val) + 0.004 TRNA(Trp) + 0.013 TRNA(Tyr) + 0.613 capacity pm_translation + 0.613 ADP + 0.0613 capacity pm_folding + macromolecule b3067 (P00579) in the cytosol. production reaction for b3067 (µmol), no gene assigned.
- 0.001 N-Formylmethionyl-tRNA + 0.509 GTP + 0.765 H2O + 0.024 L-Alanyl-tRNA(Ala) + 0.002 L-Cysteinyl-tRNA(Cys) + 0.02 L-Aspartyl-tRNA(Asp) + 0.016 L-Glutamyl-tRNA(Glu) + 0.012 L-Phenylalanyl-tRNA(Phe) + 0.017 Glycyl-tRNA(Gly) + 0.007 L-Histidyl-tRNA(His) + 0.009 L-Isoleucyl-tRNA(Ile) + 0.007 L-Lysine-tRNA (Lys) + 0.022 L-Leucyl-tRNA(Leu) + 0.004 L-Methionyl-tRNA (Met) + 0.006 L-Asparaginyl-tRNA(Asn) + 0.018 L-Prolyl-tRNA(Pro) + 0.013 L-Glutaminyl-tRNA(Gln) + 0.022 L-Arginyl-tRNA(Arg) + 0.011 L-Seryl-tRNA(Ser) + 0.009 L-Threonyl-tRNA(Thr) + 0.02 L-Valyl-tRNA(Val) + 0.005 L-Tryptophanyl-tRNA(Trp) + 0.01 L-Tyrosyl-tRNA(Tyr) + 0.254 ATP => 0.005 TRNA(Met) + 0.001 L-Methionine + 0.001 Formate + 0.509 GDP + 0.763 Phosphate + 1.018 H+ + 0.024 TRNA(Ala) + 0.002 TRNA(Cys) + 0.02 TRNA(Asp) + 0.016 TRNA (Glu) + 0.012 TRNA(Phe) + 0.017 TRNA(Gly) + 0.007 TRNA(His) + 0.009 TRNA(Ile) + 0.007 TRNA(Lys) + 0.022 TRNA(Leu) + 0.006 TRNA Asn C10H17O10PR2 + 0.018 TRNA(Pro) + 0.013 TRNA(Gln) + 0.022 TRNA(Arg) + 0.011 TRNA(Ser) + 0.009 TRNA(Thr) + 0.02 TRNA(Val) + 0.005 TRNA(Trp) + 0.01 TRNA(Tyr) + 0.254 capacity pm_translation + 0.254 ADP + 0.0254 capacity pm_folding + macromolecule b3070 (Q46871) in the cytosol. production reaction for b3070 (µmol), no gene assigned.
- macromolecule b3070 (Q46871) [cytosol] + 57.9744 fwd efficiency FEENTERR4_enzyme [cytosol] => 0.254 compartment density for c [cytosol] + 0.254 compartment density for cell [cell]. FEENTERR4_enzyme concentration (µmol), encoded by nfeF.
- macromolecule b3070 (Q46871) [cytosol] + 45.0173 fwd efficiency FE3DCITR5_enzyme [cytosol] => 0.254 compartment density for c [cytosol] + 0.254 compartment density for cell [cell]. FE3DCITR5_enzyme concentration (µmol), encoded by nfeF.
- macromolecule b3070 (Q46871) [cytosol] + 191.49 fwd efficiency FE3DHBZS3R_enzyme [cytosol] => 0.254 compartment density for c [cytosol] + 0.254 compartment density for cell [cell]. FE3DHBZS3R_enzyme concentration (µmol), encoded by nfeF.
- 0.001 N-Formylmethionyl-tRNA + 0.919 GTP + 1.38 H2O + 0.054 L-Alanyl-tRNA(Ala) + 0.009 L-Cysteinyl-tRNA(Cys) + 0.015 L-Aspartyl-tRNA(Asp) + 0.034 L-Glutamyl-tRNA(Glu) + 0.024 L-Phenylalanyl-tRNA(Phe) + 0.039 Glycyl-tRNA(Gly) + 0.009 L-Histidyl-tRNA(His) + 0.02 L-Isoleucyl-tRNA(Ile) + 0.024 L-Lysine-tRNA (Lys) + 0.053 L-Leucyl-tRNA(Leu) + 0.014 L-Methionyl-tRNA (Met) + 0.02 L-Asparaginyl-tRNA(Asn) + 0.023 L-Prolyl-tRNA(Pro) + 0.018 L-Glutaminyl-tRNA(Gln) + 0.02 L-Arginyl-tRNA(Arg) + 0.019 L-Seryl-tRNA(Ser) + 0.026 L-Threonyl-tRNA(Thr) + 0.029 L-Valyl-tRNA(Val) + 0.001 L-Tryptophanyl-tRNA(Trp) + 0.008 L-Tyrosyl-tRNA(Tyr) + 0.001 Pyridoxal 5'-phosphate + 0.459 ATP => 0.015 TRNA(Met) + 0.001 L-Methionine + 0.001 Formate + 0.919 GDP + 1.378 Phosphate + 1.838 H+ + 0.054 TRNA(Ala) + 0.009 TRNA(Cys) + 0.015 TRNA(Asp) + 0.034 TRNA (Glu) + 0.024 TRNA(Phe) + 0.039 TRNA(Gly) + 0.009 TRNA(His) + 0.02 TRNA(Ile) + 0.024 TRNA(Lys) + 0.053 TRNA(Leu) + 0.02 TRNA Asn C10H17O10PR2 + 0.023 TRNA(Pro) + 0.018 TRNA(Gln) + 0.02 TRNA(Arg) + 0.019 TRNA(Ser) + 0.026 TRNA(Thr) + 0.029 TRNA(Val) + 0.001 TRNA(Trp) + 0.008 TRNA(Tyr) + 0.459 capacity pm_translation + 0.459 ADP + 0.0459 capacity pm_folding + macromolecule b3073 (P42588) in the cytosol. production reaction for b3073 (µmol), no gene assigned.
- 2 macromolecule b3073 (P42588) [cytosol] + 24.8054 fwd efficiency PTRCTA_enzyme [cytosol] => 0.918 compartment density for c [cytosol] + 0.918 compartment density for cell [cell]. PTRCTA_enzyme concentration (µmol), encoded by patA.
- 0.001 N-Formylmethionyl-tRNA [cytosol] + 0.829 GTP [cytosol] + 1.245 H2O [cytosol] + 0.049 L-Alanyl-tRNA(Ala) [cytosol] + 0.008 L-Cysteinyl-tRNA(Cys) [cytosol] + 0.011 L-Aspartyl-tRNA(Asp) [cytosol] + 0.007 L-Glutamyl-tRNA(Glu) [cytosol] + 0.018 L-Phenylalanyl-tRNA(Phe) [cytosol] + 0.033 Glycyl-tRNA(Gly) [cytosol] + 0.005 L-Histidyl-tRNA(His) [cytosol] + 0.028 L-Isoleucyl-tRNA(Ile) [cytosol] + 0.009 L-Lysine-tRNA (Lys) [cytosol] + 0.066 L-Leucyl-tRNA(Leu) [cytosol] + 0.013 L-Methionyl-tRNA (Met) [cytosol] + 0.02 L-Asparaginyl-tRNA(Asn) [cytosol] + 0.017 L-Prolyl-tRNA(Pro) [cytosol] + 0.008 L-Glutaminyl-tRNA(Gln) [cytosol] + 0.014 L-Arginyl-tRNA(Arg) [cytosol] + 0.032 L-Seryl-tRNA(Ser) [cytosol] + 0.024 L-Threonyl-tRNA(Thr) [cytosol] + 0.042 L-Valyl-tRNA(Val) [cytosol] + 0.005 L-Tryptophanyl-tRNA(Trp) [cytosol] + 0.005 L-Tyrosyl-tRNA(Tyr) [cytosol] + 0.414 ATP [cytosol] => 0.014 TRNA(Met) [cytosol] + 0.001 L-Methionine [cytosol] + 0.001 Formate [cytosol] + 0.829 GDP [cytosol] + 1.243 Phosphate [cytosol] + 1.658 H+ [cytosol] + 0.049 TRNA(Ala) [cytosol] + 0.008 TRNA(Cys) [cytosol] + 0.011 TRNA(Asp) [cytosol] + 0.007 TRNA (Glu) [cytosol] + 0.018 TRNA(Phe) [cytosol] + 0.033 TRNA(Gly) [cytosol] + 0.005 TRNA(His) [cytosol] + 0.028 TRNA(Ile) [cytosol] + 0.009 TRNA(Lys) [cytosol] + 0.066 TRNA(Leu) [cytosol] + 0.02 TRNA Asn C10H17O10PR2 [cytosol] + 0.017 TRNA(Pro) [cytosol] + 0.008 TRNA(Gln) [cytosol] + 0.014 TRNA(Arg) [cytosol] + 0.032 TRNA(Ser) [cytosol] + 0.024 TRNA(Thr) [cytosol] + 0.042 TRNA(Val) [cytosol] + 0.005 TRNA(Trp) [cytosol] + 0.005 TRNA(Tyr) [cytosol] + 0.414 capacity pm_translation [cytosol] + 0.414 ADP [cytosol] + 0.0414 capacity pm_folding [cytosol] + macromolecule b3089 (P0AGE4) [inner membrane]. production reaction for b3089 (µmol), no gene assigned.